Microbial metabolism in diverse environments - Vreelandella sulfidaeris (part 2 of 2)
KEGG pathway hsr01120
Organism: Vreelandella sulfidaeris (Prokaryotes > Bacteria > other Gammaproteobacteria > Vreelandella)
Derived from the reference map by orthology, which does not show that the pathway is active here.

## Further reactions
- Succinate semialdehyde <=> Succinate. Succinate semialdehyde + NAD+ + H2O <=> Succinate + NADH + H+ (R00713, EC 1.2.1.16). Catalysed by succinate-semialdehyde dehydrogenase / glutarate-semialdehyde dehydrogenase: HSBAA_28050, HSBAA_59690, HSBAA_59700.
- Succinate semialdehyde <=> Succinate. Succinate semialdehyde + NADP+ + H2O <=> Succinate + NADPH + H+ (R00714, EC 1.2.1.16, 1.2.1.79). Catalysed by succinate-semialdehyde dehydrogenase / glutarate-semialdehyde dehydrogenase: HSBAA_28050, HSBAA_59690, HSBAA_59700.
- (S)-3-Hydroxybutanoyl-CoA <=> Acetoacetyl-CoA. (S)-3-Hydroxybutanoyl-CoA + NADP+ <=> Acetoacetyl-CoA + NADPH + H+ (R01976, EC 1.1.1.157). Catalysed by 3-hydroxybutyryl-CoA dehydrogenase: HSBAA_15790, HSBAA_34780.
- Adipyl-CoA <=> 5-Carboxy-2-pentenoyl-CoA. Adipyl-CoA + FAD <=> 5-Carboxy-2-pentenoyl-CoA + FADH2 (R06943, EC 1.3.99.-). Catalysed by acyl-CoA dehydrogenase: HSBAA_34740.
- L-Glutamate <=> L-Glutamine. 2 L-Glutamate + NADP+ <=> L-Glutamine + 2-Oxoglutarate + NADPH + H+ (R00114, EC 1.4.1.13). Catalysed by glutamate synthase (NADPH) small chain: HSBAA_10470.
- 2-Oxoglutarate <=> Succinyl-CoA. 2-Oxoglutarate + CoA + NAD+ <=> Succinyl-CoA + CO2 + NADH + H+ (R08549, EC 1.2.1.105). Catalysed by 2-oxoglutarate dehydrogenase E1 component: HSBAA_16810; dihydrolipoyl dehydrogenase: lpdG; 2-oxoglutarate dehydrogenase E2 component (dihydrolipoamide succinyltransferase): sucB (HSBAA_16850).
- 4-Aminobutanoate <=> Succinate semialdehyde. 4-Aminobutanoate + 2-Oxoglutarate <=> Succinate semialdehyde + L-Glutamate (R01648, EC 2.6.1.19). Catalysed by 4-aminobutyrate aminotransferase / (S)-3-amino-2-methylpropionate transaminase / 5-aminovalerate transaminase: HSBAA_10150, HSBAA_59680.
- (S)-4-Amino-5-oxopentanoate <=> 5-Aminolevulinate. 5-Aminolevulinate <=> (S)-4-Amino-5-oxopentanoate (R02272, EC 5.4.3.8). Catalysed by glutamate-1-semialdehyde 2,1-aminomutase: HSBAA_66840.
- 5-Aminolevulinate <=> Porphobilinogen. 2 5-Aminolevulinate <=> Porphobilinogen + 2 H2O (R00036, EC 4.2.1.24). Catalysed by porphobilinogen synthase: HSBAA_53590.
- Porphobilinogen <=> Hydroxymethylbilane. 4 Porphobilinogen + H2O <=> Hydroxymethylbilane + 4 Ammonia (R00084, EC 2.5.1.61). Catalysed by hydroxymethylbilane synthase: hemC (HSBAA_64800).
- Hydroxymethylbilane <=> Uroporphyrinogen III. Hydroxymethylbilane <=> Uroporphyrinogen III + H2O (R03165, EC 4.2.1.75). Catalysed by uroporphyrinogen-III synthase: HSBAA_64810.
- Uroporphyrinogen III <=> Precorrin 2. 2 S-Adenosyl-L-methionine + Uroporphyrinogen III <=> 2 S-Adenosyl-L-homocysteine + Precorrin 2 (R03194, EC 2.1.1.107). Catalysed by uroporphyrin-III C-methyltransferase: HSBAA_13490, HSBAA_36880; uroporphyrin-III C-methyltransferase: HSBAA_64850.
- Isocitrate <=> Glyoxylate. Isocitrate <=> Succinate + Glyoxylate (R00479, EC 4.1.3.1). Catalysed by isocitrate/methylisocitrate lyase: HSBAA_17440.
- 3-Phospho-D-glycerate <=> 3-Phosphonooxypyruvate. 3-Phospho-D-glycerate + NAD+ <=> 3-Phosphonooxypyruvate + NADH + H+ (R01513, EC 1.1.1.95). Catalysed by D-3-phosphoglycerate dehydrogenase / 2-oxoglutarate reductase: HSBAA_61730.
- Glycerone phosphate <=> Methylglyoxal. Glycerone phosphate <=> Methylglyoxal + Orthophosphate (R01016, EC 4.2.3.3). Catalysed by methylglyoxal synthase: HSBAA_39710.
- D-Fructose 6-phosphate <=> D-Fructose 1,6-bisphosphate. Diphosphate + D-Fructose 6-phosphate <=> Orthophosphate + D-Fructose 1,6-bisphosphate (R00764, EC 2.7.1.90). Catalysed by ATP-dependent phosphofructokinase / diphosphate-dependent phosphofructokinase: HSBAA_28250.
- D-Ribose 5-phosphate <=> 5-Phospho-alpha-D-ribose 1-diphosphate. ATP + D-Ribose 5-phosphate <=> AMP + 5-Phospho-alpha-D-ribose 1-diphosphate (R01049, EC 2.7.6.1). Catalysed by ribose-phosphate pyrophosphokinase: prs (HSBAA_45740).
- Glutaconyl-1-CoA <=> Crotonoyl-CoA. Glutaconyl-1-CoA <=> Crotonoyl-CoA + CO2 (R03028, EC 1.3.8.6, 7.2.4.5). Catalysed by carboxybiotin decarboxylase: oadB (HSBAA_10760).
- L-Serine <=> O-Acetyl-L-serine. L-Serine + Acetyl-CoA <=> O-Acetyl-L-serine + CoA (R00586, EC 2.3.1.30). Catalysed by serine O-acetyltransferase: cysE (HSBAA_09170).
- L-Serine <=> 5,10-Methylenetetrahydromethanopterin. L-Serine + 5,6,7,8-Tetrahydromethanopterin <=> 5,10-Methylenetetrahydromethanopterin + Glycine + H2O (R09099, EC 2.1.2.1). Catalysed by glycine hydroxymethyltransferase: HSBAA_19110.
- 2-Phospho-D-glycerate <=> 3-Phospho-D-glycerate (R01518, EC 5.4.2.12). Catalysed by 2,3-bisphosphoglycerate-independent phosphoglycerate mutase: HSBAA_00660.
- 6-Phospho-D-gluconate <=> 6-Phospho-2-dehydro-D-gluconate. 6-Phospho-D-gluconate + NAD+ <=> 6-Phospho-2-dehydro-D-gluconate + NADH + H+ (R02032, EC 1.1.1.43). Catalysed by phosphogluconate 2-dehydrogenase: HSBAA_22590.
- 6-Phospho-D-gluconate <=> 6-Phospho-2-dehydro-D-gluconate. 6-Phospho-D-gluconate + NADP+ <=> 6-Phospho-2-dehydro-D-gluconate + NADPH + H+ (R02034, EC 1.1.1.43). Catalysed by phosphogluconate 2-dehydrogenase: HSBAA_22590.
- alpha-D-Glucose 6-phosphate <=> beta-D-Fructose 6-phosphate (R02740, EC 5.3.1.9). Catalysed by glucose-6-phosphate isomerase: pgi_1, pgi_2, HSBAA_39850, HSBAA_39860.
- 4-Hydroxybenzoate <=> Phenol. 4-Hydroxybenzoate <=> Phenol + CO2 (R01238, EC 4.1.1.61). Catalysed by flavin prenyltransferase: HSBAA_38200.
- Phenol <=> Catechol. Phenol + Oxygen + NADPH + H+ <=> Catechol + NADP+ + H2O (R00815, EC 1.14.13.7). Catalysed by phenol 2-monooxygenase (NADPH): HSBAA_48470.
- 3,4-Dihydroxybenzoate <=> 3-Carboxy-cis,cis-muconate. 3,4-Dihydroxybenzoate + Oxygen <=> 3-Carboxy-cis,cis-muconate (R01631, EC 1.13.11.3). Catalysed by protocatechuate 3,4-dioxygenase, alpha subunit: pcaG (HSBAA_65240); protocatechuate 3,4-dioxygenase, beta subunit: pcaH (HSBAA_65250).
- Formate <=> CO2. Formate + NAD+ <=> H+ + CO2 + NADH (R00519, EC 1.17.1.9). Catalysed by formate dehydrogenase iron-sulfur subunit: HSBAA_58530; formate dehydrogenase subunit gamma: HSBAA_58510.
- 4-Hydroxybenzoate <=> 3,4-Dihydroxybenzoate. 4-Hydroxybenzoate + Oxygen + NADPH + H+ <=> 3,4-Dihydroxybenzoate + NADP+ + H2O (R01298, EC 1.14.13.2). Catalysed by p-hydroxybenzoate 3-monooxygenase: pobA (HSBAA_64900).
- 4-Hydroxybenzoate <=> 4-Hydroxybenzoyl-CoA. 4-Hydroxybenzoyl-CoA + H2O <=> 4-Hydroxybenzoate + CoA (R01301, EC 3.1.2.23). Catalysed by 4-hydroxybenzoyl-CoA thioesterase: HSBAA_20220.
- S-(Hydroxymethyl)glutathione <=> S-Formylglutathione. S-(Hydroxymethyl)glutathione + NAD+ <=> S-Formylglutathione + NADH + H+ (R06983, EC 1.1.1.284). Catalysed by S-(hydroxymethyl)glutathione dehydrogenase / alcohol dehydrogenase: HSBAA_49180.
- S-Formylglutathione <=> Formate. S-Formylglutathione + H2O <=> Formate + Glutathione (R00527, EC 3.1.2.12). Catalysed by S-formylglutathione hydrolase: HSBAA_49160.
- 3-Cresol <=> 2,3-Dihydroxytoluene. 3-Cresol + Oxygen + NADPH + H+ <=> 2,3-Dihydroxytoluene + NADP+ + H2O (R03566, EC 1.14.13.7). Catalysed by phenol 2-monooxygenase (NADPH): HSBAA_48470.
- D-Gluconic acid <=> 6-Phospho-D-gluconate. ATP + D-Gluconic acid <=> ADP + 6-Phospho-D-gluconate (R01737, EC 2.7.1.12). Catalysed by gluconokinase: HSBAA_16000.
- 2-Keto-D-gluconic acid <=> 6-Phospho-2-dehydro-D-gluconate. ATP + 2-Keto-D-gluconic acid <=> ADP + 6-Phospho-2-dehydro-D-gluconate (R02658, EC 2.7.1.13). Catalysed by dehydrogluconokinase: HSBAA_22610.
- 2-Dehydro-3-deoxy-D-gluconate <=> (4S)-4,6-Dihydroxy-2,5-dioxohexanoate. 2-Dehydro-3-deoxy-D-gluconate + NAD+ <=> (4S)-4,6-Dihydroxy-2,5-dioxohexanoate + NADH + H+ (R01542, EC 1.1.1.127). Catalysed by 2-dehydro-3-deoxy-D-gluconate 5-dehydrogenase: HSBAA_22510.
- L-Aspartate 4-semialdehyde <=> (2S,4S)-4-Hydroxy-2,3,4,5-tetrahydrodipicolinate. L-Aspartate 4-semialdehyde + Pyruvate <=> (2S,4S)-4-Hydroxy-2,3,4,5-tetrahydrodipicolinate + H2O (R10147, EC 4.3.3.7). Catalysed by 4-hydroxy-tetrahydrodipicolinate synthase: HSBAA_45280, HSBAA_52950.
- Ectoine <=> 5-Hydroxyectoine. Ectoine + 2-Oxoglutarate + Oxygen <=> 5-Hydroxyectoine + Succinate + CO2 (R08050, EC 1.14.11.55). Catalysed by ectoine hydroxylase: HSBAA_64280.
- 5-Hydroxyectoine <=> (2S,3S)-2-Acetamido-3-hydroxy-4-aminobutyrate. 5-Hydroxyectoine + H2O <=> (2S,3S)-2-Acetamido-3-hydroxy-4-aminobutyrate (R13638, EC 3.5.4.44). Catalysed by ectoine hydrolase: HSBAA_50420.
- (2S,3S)-2-Acetamido-3-hydroxy-4-aminobutyrate <=> 4-Amino-L-allothreonine. (2S,3S)-2-Acetamido-3-hydroxy-4-aminobutyrate + H2O <=> 4-Amino-L-allothreonine + Acetate (R13639, EC 3.5.1.125). Catalysed by N2-acetyl-L-2,4-diaminobutanoate deacetylase: HSBAA_50400.
- 3-Hydroxypimeloyl-CoA <=> 3-Oxopimeloyl-CoA. 3-Hydroxypimeloyl-CoA + NAD+ <=> 3-Oxopimeloyl-CoA + NADH + H+ (R05305, EC 1.1.1.35). Catalysed by 3-hydroxyacyl-CoA dehydrogenase / enoyl-CoA hydratase / 3-hydroxybutyryl-CoA epimerase / enoyl-CoA isomerase: HSBAA_40570.
- 3-Oxopimeloyl-CoA <=> Glutaryl-CoA. 3-Oxopimeloyl-CoA + CoA <=> Glutaryl-CoA + Acetyl-CoA (R05586, EC 2.3.1.16). Catalysed by acetyl-CoA acyltransferase: fadA.
- Xanthine <=> Urate. Xanthine + NAD+ + H2O <=> Urate + NADH + H+ (R02103, EC 1.17.1.4). Catalysed by xanthine dehydrogenase YagS FAD-binding subunit: HSBAA_64180; xanthine dehydrogenase large subunit: HSBAA_35660; xanthine dehydrogenase YagT iron-sulfur-binding subunit: HSBAA_64200.
- (S)-Allantoin <=> Allantoate. (S)-Allantoin + H2O <=> Allantoate (R02425, EC 3.5.2.5). Catalysed by allantoinase: HSBAA_51630.
- Urea <=> HCO3- + Ammonia. Urea + 2 H2O <=> HCO3- + 2 Ammonia (R13420, EC 3.5.1.5). Catalysed by urease subunit beta: HSBAA_62250; urease subunit gamma: ureA (HSBAA_62260).
- Ammonia <=> L-Glutamine. ATP + L-Glutamate + Ammonia <=> ADP + Orthophosphate + L-Glutamine (R00253, EC 6.3.1.2). Catalysed by glutamine synthetase: HSBAA_03680.
- (S)-Allantoin <=> (R)(-)-Allantoin (R03925, EC 5.1.99.3). Catalysed by allantoin racemase: HSBAA_51650.
- Acrylic acid <=> Propenoyl-CoA. Acetyl-CoA + Acrylic acid <=> Acetate + Propenoyl-CoA (R05509, EC 2.8.3.12). Catalysed by glutaconate CoA-transferase, subunit A: HSBAA_65310; glutaconate CoA-transferase, subunit B: HSBAA_65300.
- Acrylic acid <=> Acrylamide. Acrylic acid + Ammonia <=> Acrylamide + H2O (R05551, EC 3.5.1.4). Catalysed by amidase: gatA_1 (HSBAA_22630).
- 3'-Phosphoadenylyl sulfate <=> Adenylyl sulfate. 3'-Phosphoadenylyl sulfate + H2O <=> Adenylyl sulfate + Orthophosphate (R00508, EC 3.1.3.7). Catalysed by 3'(2'), 5'-bisphosphate nucleotidase: cysQ-2 (HSBAA_56270).
- O-Succinyl-L-homoserine + Hydrogen sulfide <=> L-Homocysteine + Succinate (R01288, EC 2.5.1.-). Catalysed by O-succinylhomoserine sulfhydrylase: HSBAA_37030.
- Thiosulfate <=> Sulfite. Thiosulfate + Cyanide ion <=> Sulfite + Thiocyanate (R01931, EC 2.8.1.1). Catalysed by thiosulfate/3-mercaptopyruvate sulfurtransferase: HSBAA_23420, HSBAA_33790.
- UDP-glucose <=> UDP-glucuronate. UDP-glucose + H2O + 2 NAD+ <=> UDP-glucuronate + 2 NADH + 2 H+ (R00286, EC 1.1.1.22). Catalysed by UDPglucose 6-dehydrogenase: HSBAA_19300, HSBAA_63880.
- O-Phospho-L-serine <=> L-Serine. O-Phospho-L-serine + H2O <=> L-Serine + Orthophosphate (R00582, EC 3.1.3.3). Catalysed by phosphoserine phosphatase: HSBAA_23030.
- (R)-Lactate <=> Pyruvate. (R)-Lactate + NAD+ <=> Pyruvate + NADH + H+ (R00704, EC 1.1.1.28). Catalysed by D-lactate dehydrogenase: HSBAA_64260.
- Ethanol <=> Acetaldehyde. Ethanol + NADP+ <=> Acetaldehyde + NADPH + H+ (R00746, EC 1.1.1.2). Catalysed by alcohol dehydrogenase (NADP+): HSBAA_45960.
- Ethanol <=> Acetaldehyde. Ethanol + NAD+ <=> Acetaldehyde + NADH + H+ (R00754, EC 1.1.1.1). Catalysed by S-(hydroxymethyl)glutathione dehydrogenase / alcohol dehydrogenase: HSBAA_49180; alcohol dehydrogenase, propanol-preferring: adhA (HSBAA_51130).
- D-Fructose 1-phosphate <=> Glycerone phosphate. D-Fructose 1-phosphate <=> Glycerone phosphate + D-Glyceraldehyde (R02568, EC 4.1.2.13). Catalysed by fructose-bisphosphate aldolase, class II: HSBAA_00890; fructose-bisphosphate aldolase, class I: fbaB.
- alpha-D-Glucose <=> beta-D-Glucose (R01602, EC 5.1.3.3). Catalysed by aldose 1-epimerase: galM (HSBAA_56970).
- D-Glucose 1-phosphate <=> alpha-D-Glucose 6-phosphate (R00959, EC 5.4.2.2). Catalysed by phosphomannomutase / phosphoglucomutase: HSBAA_06920.
- Butanoyl-CoA <=> Crotonoyl-CoA. Butanoyl-CoA + NAD+ <=> Crotonoyl-CoA + NADH + H+ (R01171, EC 1.3.1.44). Catalysed by enoyl-[acyl-carrier protein] reductase / trans-2-enoyl-CoA reductase (NAD+): HSBAA_46920.
- myo-Inositol <=> 2,4,6/3,5-Pentahydroxycyclohexanone. myo-Inositol + NAD+ <=> 2,4,6/3,5-Pentahydroxycyclohexanone + NADH + H+ (R01183, EC 1.1.1.18). Catalysed by myo-inositol 2-dehydrogenase / D-chiro-inositol 1-dehydrogenase: HSBAA_60660.
- 2,4,6/3,5-Pentahydroxycyclohexanone <=> 3D-3,5/4-Trihydroxycyclohexane-1,2-dione. 2,4,6/3,5-Pentahydroxycyclohexanone <=> 3D-3,5/4-Trihydroxycyclohexane-1,2-dione + H2O (R02782, EC 4.2.1.44). Catalysed by inosose dehydratase: HSBAA_60540.
- 3D-3,5/4-Trihydroxycyclohexane-1,2-dione <=> 5-Deoxy-D-glucuronate. 3D-3,5/4-Trihydroxycyclohexane-1,2-dione + H2O <=> 5-Deoxy-D-glucuronate (R08603, EC 3.7.1.22). Catalysed by 3D-(3,5/4)-trihydroxycyclohexane-1,2-dione acylhydrolase (decyclizing): HSBAA_60550.
- 5-Deoxy-D-glucuronate <=> 2-Deoxy-5-keto-D-gluconic acid (R08503, EC 5.3.1.30). Catalysed by 5-deoxy-glucuronate isomerase: HSBAA_60680.
- 2-Deoxy-5-keto-D-gluconic acid <=> 2-Deoxy-5-keto-D-gluconic acid 6-phosphate. 2-Deoxy-5-keto-D-gluconic acid + ATP <=> 2-Deoxy-5-keto-D-gluconic acid 6-phosphate + ADP (R05661, EC 2.7.1.92). Catalysed by 5-dehydro-2-deoxygluconokinase: HSBAA_60580.
- Benzoyl phosphate <=> Benzoate. Benzoyl phosphate + H2O <=> Benzoate + Orthophosphate (R01421, EC 3.6.1.7). Catalysed by acylphosphatase: HSBAA_31930.
- D-Glucuronate <=> D-Fructuronate (R01482, EC 5.3.1.12). Catalysed by glucuronate isomerase: uxaC.
- L-Homoserine <=> O-Phospho-L-homoserine. ATP + L-Homoserine <=> ADP + O-Phospho-L-homoserine (R01771, EC 2.7.1.39). Catalysed by homoserine kinase type II: thrB (HSBAA_54440).
- O-Phospho-L-homoserine <=> L-Threonine. O-Phospho-L-homoserine + H2O <=> L-Threonine + Orthophosphate (R01466, EC 4.2.3.1). Catalysed by threonine synthase: HSBAA_06450.
- L-Threonine <=> Glycine. L-Threonine <=> Glycine + Acetaldehyde (R00751, EC 4.1.2.48). Catalysed by threonine aldolase: HSBAA_44090.
- L-Homoserine <=> L-Aspartate 4-semialdehyde. L-Homoserine + NAD+ <=> L-Aspartate 4-semialdehyde + NADH + H+ (R01773, EC 1.1.1.3). Catalysed by homoserine dehydrogenase: HSBAA_06440.
- L-Homoserine <=> L-Aspartate 4-semialdehyde. L-Homoserine + NADP+ <=> L-Aspartate 4-semialdehyde + NADPH + H+ (R01775, EC 1.1.1.3). Catalysed by homoserine dehydrogenase: HSBAA_06440.
- L-Homoserine <=> O-Succinyl-L-homoserine. Succinyl-CoA + L-Homoserine <=> CoA + O-Succinyl-L-homoserine (R01777, EC 2.3.1.46). Catalysed by homoserine O-acetyltransferase/O-succinyltransferase: HSBAA_09950.
- LL-2,6-Diaminoheptanedioate <=> meso-2,6-Diaminoheptanedioate (R02735, EC 5.1.1.7). Catalysed by diaminopimelate epimerase: dapF (HSBAA_64690).
- meso-2,6-Diaminoheptanedioate <=> L-Lysine. meso-2,6-Diaminoheptanedioate <=> L-Lysine + CO2 (R00451, EC 4.1.1.20). Catalysed by diaminopimelate decarboxylase: HSBAA_64710, HSBAA_64720.
- 4-Hydroxy-3-methoxy-benzaldehyde <=> Vanillate. 4-Hydroxy-3-methoxy-benzaldehyde + NAD+ + H2O <=> Vanillate + NADH + H+ (R05699, EC 1.2.1.67). Catalysed by vanillin dehydrogenase: HSBAA_65010.
- Vanillate <=> 3,4-Dihydroxybenzoate. Vanillate + Oxygen + NADH + H+ <=> 3,4-Dihydroxybenzoate + NAD+ + H2O + Formaldehyde (R05274, EC 1.14.13.82). Catalysed by vanillate monooxygenase ferredoxin subunit: HSBAA_65210.
- D-Fructose <=> D-Fructose 1-phosphate. Protein N(pi)-phospho-L-histidine + D-Fructose <=> Protein histidine + D-Fructose 1-phosphate (R03232, EC 2.7.1.202). Catalysed by fructose PTS system EIIBC or EIIC component: HSBAA_39830.
- 2-Carboxy-2,5-dihydro-5-oxofuran-2-acetate <=> 3-Carboxy-cis,cis-muconate (R03307, EC 5.5.1.2). Catalysed by 3-carboxy-cis,cis-muconate cycloisomerase: HSBAA_65340.
- 2-Carboxy-2,5-dihydro-5-oxofuran-2-acetate <=> 2-Oxo-2,3-dihydrofuran-5-acetate. 2-Carboxy-2,5-dihydro-5-oxofuran-2-acetate <=> 2-Oxo-2,3-dihydrofuran-5-acetate + CO2 (R03470, EC 4.1.1.44). Catalysed by 4-carboxymuconolactone decarboxylase: HSBAA_11400.
- 3-Hydroxy-3-(4-methylpent-3-en-1-yl)glutaryl-CoA <=> 7-Methyl-3-oxo-6-octenoyl-CoA. 3-Hydroxy-3-(4-methylpent-3-en-1-yl)glutaryl-CoA <=> 7-Methyl-3-oxo-6-octenoyl-CoA + Acetate (R08090, EC 4.1.3.4). Catalysed by hydroxymethylglutaryl-CoA lyase: liuE (HSBAA_26350), HSBAA_57570.
- 7-Methyl-3-oxo-6-octenoyl-CoA <=> 5-Methylhex-4-enoyl-CoA + Acetyl-CoA. 7-Methyl-3-oxo-6-octenoyl-CoA + CoA <=> 5-Methylhex-4-enoyl-CoA + Acetyl-CoA (R08091, EC 2.3.1.16). Catalysed by acetyl-CoA acyltransferase: fadA.
- (2E)-5-Methylhexa-2,4-dienoyl-CoA <=> 3-Hydroxy-5-methylhex-4-enoyl-CoA. (2E)-5-Methylhexa-2,4-dienoyl-CoA + H2O <=> 3-Hydroxy-5-methylhex-4-enoyl-CoA (R08093, EC 4.2.1.17). Catalysed by 3-hydroxyacyl-CoA dehydrogenase / enoyl-CoA hydratase / 3-hydroxybutyryl-CoA epimerase / enoyl-CoA isomerase: HSBAA_40570.
- 3-Hydroxy-5-methylhex-4-enoyl-CoA <=> 5-Methyl-3-oxo-4-hexenoyl-CoA. 3-Hydroxy-5-methylhex-4-enoyl-CoA + NAD+ <=> 5-Methyl-3-oxo-4-hexenoyl-CoA + NADH + H+ (R08094, EC 1.1.1.35). Catalysed by 3-hydroxyacyl-CoA dehydrogenase / enoyl-CoA hydratase / 3-hydroxybutyryl-CoA epimerase / enoyl-CoA isomerase: HSBAA_40570.
- 5-Methyl-3-oxo-4-hexenoyl-CoA <=> 3-Methylcrotonyl-CoA. 5-Methyl-3-oxo-4-hexenoyl-CoA + CoA <=> 3-Methylcrotonyl-CoA + Acetyl-CoA (R08095, EC 2.3.1.16). Catalysed by acetyl-CoA acyltransferase: fadA.
- 2,3,4,5-Tetrahydrodipicolinate <=> (2S,4S)-4-Hydroxy-2,3,4,5-tetrahydrodipicolinate. 2,3,4,5-Tetrahydrodipicolinate + NAD+ + H2O <=> (2S,4S)-4-Hydroxy-2,3,4,5-tetrahydrodipicolinate + NADH + H+ (R04198, EC 1.17.1.8). Catalysed by 4-hydroxy-tetrahydrodipicolinate reductase: dapB (HSBAA_05240).
- 2,3,4,5-Tetrahydrodipicolinate <=> (2S,4S)-4-Hydroxy-2,3,4,5-tetrahydrodipicolinate. 2,3,4,5-Tetrahydrodipicolinate + NADP+ + H2O <=> (2S,4S)-4-Hydroxy-2,3,4,5-tetrahydrodipicolinate + NADPH + H+ (R04199, EC 1.17.1.8). Catalysed by 4-hydroxy-tetrahydrodipicolinate reductase: dapB.
- N-Succinyl-LL-2,6-diaminoheptanedioate <=> N-Succinyl-2-L-amino-6-oxoheptanedioate. N-Succinyl-LL-2,6-diaminoheptanedioate + 2-Oxoglutarate <=> N-Succinyl-2-L-amino-6-oxoheptanedioate + L-Glutamate (R04475, EC 2.6.1.17). Catalysed by acetylornithine/N-succinyldiaminopimelate aminotransferase: HSBAA_46860; N-succinyldiaminopimelate aminotransferase: HSBAA_07150.
- Chloroacetaldehyde <=> Chloroacetic acid. Chloroacetaldehyde + NAD+ + H2O <=> Chloroacetic acid + NADH + H+ (R05286, EC 1.2.1.3). Catalysed by aldehyde dehydrogenase (NAD+): HSBAA_48450.
- Chloroacetic acid <=> Glycolate. Chloroacetic acid + H2O <=> Glycolate + Hydrochloric acid (R05287, EC 3.8.1.2, 3.8.1.3). Catalysed by 2-haloacid dehalogenase: HSBAA_33860, HSBAA_50280; haloacetate dehalogenase: HSBAA_50950.
- trans-3-Chloro-2-propene-1-ol <=> trans-3-Chloroallyl aldehyde. trans-3-Chloro-2-propene-1-ol + NAD+ <=> trans-3-Chloroallyl aldehyde + NADH + H+ (R05233, EC 1.1.1.1). Catalysed by S-(hydroxymethyl)glutathione dehydrogenase / alcohol dehydrogenase: HSBAA_49180; alcohol dehydrogenase, propanol-preferring: adhA.
- trans-3-Chloroallyl aldehyde <=> trans-3-Chloroacrylic acid. trans-3-Chloroallyl aldehyde + H2O <=> trans-3-Chloroacrylic acid + 2 H+ (R05237, EC 1.2.1.3). Catalysed by aldehyde dehydrogenase (NAD+): HSBAA_48450.
- cis-3-Chloro-2-propene-1-ol <=> cis-3-Chloroallyl aldehyde. cis-3-Chloro-2-propene-1-ol + NAD+ <=> cis-3-Chloroallyl aldehyde + NADH + H+ (R05234, EC 1.1.1.1). Catalysed by S-(hydroxymethyl)glutathione dehydrogenase / alcohol dehydrogenase: HSBAA_49180; alcohol dehydrogenase, propanol-preferring: adhA.
- cis-3-Chloroallyl aldehyde <=> cis-3-Chloroacrylic acid. cis-3-Chloroallyl aldehyde + H2O <=> cis-3-Chloroacrylic acid + 2 H+ (R05238, EC 1.2.1.3). Catalysed by aldehyde dehydrogenase (NAD+): HSBAA_48450.
- 4-Hydroxyphthalate <=> 3-Hydroxybenzoate. 4-Hydroxyphthalate <=> 3-Hydroxybenzoate + CO2 (R05375, EC 4.1.1.55). Catalysed by 4,5-dihydroxyphthalate decarboxylase: HSBAA_48210.
- Benzoylacetyl-CoA <=> Benzoyl-CoA. Benzoylacetyl-CoA + CoA <=> Benzoyl-CoA + Acetyl-CoA (R05506, EC 2.3.1.16). Catalysed by acetyl-CoA acyltransferase: fadA.
- D-Mannonate <=> 2-Dehydro-3-deoxy-D-gluconate. D-Mannonate <=> 2-Dehydro-3-deoxy-D-gluconate + H2O (R05606, EC 4.2.1.8). Catalysed by mannonate dehydratase: rspA (HSBAA_22350).
- Ferulate <=> Feruloyl-CoA. Ferulate + CoA + ATP <=> Feruloyl-CoA + Products of ATP breakdown (R05744, EC 6.2.1.34). Catalysed by trans-feruloyl-CoA synthase: HSBAA_65120.
- 1-Hydroxymethylnaphthalene <=> 1-Naphthaldehyde. 1-Hydroxymethylnaphthalene + NAD+ <=> 1-Naphthaldehyde + NADH + H+ (R06917, EC 1.1.1.1). Catalysed by S-(hydroxymethyl)glutathione dehydrogenase / alcohol dehydrogenase: HSBAA_49180; alcohol dehydrogenase, propanol-preferring: adhA.
- (2-Naphthyl)methanol <=> 2-Naphthaldehyde. (2-Naphthyl)methanol + NAD+ <=> 2-Naphthaldehyde + NADH + H+ (R06927, EC 1.1.1.1). Catalysed by S-(hydroxymethyl)glutathione dehydrogenase / alcohol dehydrogenase: HSBAA_49180; alcohol dehydrogenase, propanol-preferring: adhA.
- 2-Phenylacetamide <=> Phenylacetic acid. 2-Phenylacetamide + H2O <=> Phenylacetic acid + Ammonia (R02540, EC 3.5.1.4). Catalysed by amidase: gatA_1.
- Benzamide <=> Benzoate. Benzamide + H2O <=> Benzoate + Ammonia (R05590, EC 3.5.1.4). Catalysed by amidase: gatA_1.
- Trinitrotoluene <=> 4-Hydroxylamino-2,6-dinitrotoluene. Trinitrotoluene + 2 NADPH + 2 H+ <=> 4-Hydroxylamino-2,6-dinitrotoluene + 2 NADP+ + H2O (R08014, EC 1.-.-.-). Catalysed by N-ethylmaleimide reductase: HSBAA_59820.
- Trinitrotoluene <=> 4-Hydroxylamino-2,6-dinitrotoluene. Trinitrotoluene + 2 NADH + 2 H+ <=> 4-Hydroxylamino-2,6-dinitrotoluene + 2 NAD+ + H2O (R08017, EC 1.-.-.-). Catalysed by N-ethylmaleimide reductase: HSBAA_59820.
- Trinitrotoluene <=> 2-Hydroxylamino-4,6-dinitrotoluene. Trinitrotoluene + 2 NADH + 2 H+ <=> 2-Hydroxylamino-4,6-dinitrotoluene + 2 NAD+ + H2O (R08042, EC 1.-.-.-). Catalysed by N-ethylmaleimide reductase: HSBAA_59820.
- L-Fuconate <=> 2-Dehydro-3-deoxy-L-fuconate. L-Fuconate <=> 2-Dehydro-3-deoxy-L-fuconate + H2O (R03688, EC 4.2.1.68). Catalysed by L-fuconate dehydratase: HSBAA_57440, HSBAA_57450.
- 2-Dehydro-3-deoxy-L-fuconate <=> 2,4-Diketo-3-deoxy-L-fuconate. 2-Dehydro-3-deoxy-L-fuconate + NAD+ <=> 2,4-Diketo-3-deoxy-L-fuconate + NADH + H+ (R10690, EC 1.1.1.434). Catalysed by 2-dehydro-3-deoxy-L-fuconate 4-dehydrogenase: HSBAA_57190.
- 1D-chiro-Inositol <=> 1-Keto-D-chiro-inositol. 1D-chiro-Inositol + NAD+ <=> 1-Keto-D-chiro-inositol + NADH + H+ (R09951, EC 1.1.1.369). Catalysed by myo-inositol 2-dehydrogenase / D-chiro-inositol 1-dehydrogenase: HSBAA_60660.
- Oxamate <=> Ammonia + Oxalate. Oxamate + H2O <=> Oxalate + Ammonia (R11617, EC 3.5.1.126). Catalysed by oxamate amidohydrolase: HSBAA_18030.
- 3,24-Dioxocholest-4-en-26-oyl-CoA <=> 3-Oxochol-4-en-24-oyl-CoA. 3,24-Dioxocholest-4-en-26-oyl-CoA + CoA <=> 3-Oxochol-4-en-24-oyl-CoA + Propanoyl-CoA (R13467, EC 2.3.1.16). Catalysed by acetyl-CoA acyltransferase: fadA.
- 3,22-Dioxochol-4-en-24-oyl-CoA <=> 3-Oxopregnene-20-carboxyl-CoA. 3,22-Dioxochol-4-en-24-oyl-CoA + CoA <=> 3-Oxopregnene-20-carboxyl-CoA + Acetyl-CoA (R13471, EC 2.3.1.16). Catalysed by acetyl-CoA acyltransferase: fadA.
- 3-[(3aS,4S,5R,7aS)-5-Hydroxy-7a-methyl-1-oxooctahydro-1H-inden-4-yl]-3-oxopropanoyl-CoA <=> (3aS,4S,5R,7aS)-5-Hydroxy-7a-methyl-1-oxooctahydro-1H-indene-4-carboxyl-CoA + Acetyl-CoA. 3-[(3aS,4S,5R,7aS)-5-Hydroxy-7a-methyl-1-oxooctahydro-1H-inden-4-yl]-3-oxopropanoyl-CoA + CoA <=> (3aS,4S,5R,7aS)-5-Hydroxy-7a-methyl-1-oxooctahydro-1H-indene-4-carboxyl-CoA + Acetyl-CoA (R13479, EC 2.3.1.16). Catalysed by acetyl-CoA acyltransferase: fadA.
- 9-Carboxy-6-methyl-3,7-dioxononanoyl-CoA <=> 7-Carboxy-4-methyl-5-oxoheptanoyl-CoA. 9-Carboxy-6-methyl-3,7-dioxononanoyl-CoA + CoA <=> 7-Carboxy-4-methyl-5-oxoheptanoyl-CoA + Acetyl-CoA (R13483, EC 2.3.1.16). Catalysed by acetyl-CoA acyltransferase: fadA.

## Other genes on the map
- HSBAA_22530: hypothetical protein [K01815; EC 5.3.1.17]
- HSBAA_65020: crotonase [K18383; EC 4.1.2.61]

## Modules complete in this genome
- CAM (Crassulacean acid metabolism), dark (M00168)
- Ectoine degradation, ectoine => aspartate (M00919)
- Methylcitrate cycle (M00982)

## Related pathways
- Glycolysis / Gluconeogenesis; Citrate cycle (TCA cycle); Pentose phosphate pathway; Fructose and mannose metabolism; Ascorbate and aldarate metabolism; Purine metabolism; Glycine, serine and threonine metabolism; Lysine biosynthesis; Lysine degradation; Tyrosine metabolism; Phenylalanine metabolism; Chlorocyclohexane and chlorobenzene degradation; Benzoate degradation; Inositol phosphate metabolism; Pyruvate metabolism; Xylene degradation; Toluene degradation; Polycyclic aromatic hydrocarbon degradation; Chloroalkane and chloroalkene degradation; Naphthalene degradation; Aminobenzoate degradation; Glyoxylate and dicarboxylate metabolism; Nitrotoluene degradation; Styrene degradation; Methane metabolism; Carbon fixation by Calvin cycle; Other carbon fixation pathways; Vitamin B6 metabolism; Nicotinate and nicotinamide metabolism; Pinene, camphor and geraniol degradation; Nitrogen metabolism; Sulfur metabolism; Caprolactam degradation
